EMBL GEMs Oceanobacillus caeni HM6: Membrane Lipid Metabolism
Organism: Oceanobacillus caeni HM6
45 reactions and 24 genes.
The model file names no subsystems; reactions are grouped by the subsystem or pathway that their identifiers have in BiGG, VMH, KEGG or MetaCyc, so a group may be only a fragment of its pathway.

- Butanoyl-CoA + FAD <-> Crotonoyl-CoA + FADH2 in the cytosol. Acyl-CoA dehydrogenase (butanoyl-CoA) (EC 1.3.99.3), encoded by WP_047184864.1 or WP_060667705.1.
- (S)-3-Hydroxybutanoyl-CoA <-> Crotonoyl-CoA + H2O in the cytosol. 3-hydroxyacyl-CoA dehydratase (3-hydroxybutanoyl-CoA) (EC 4.2.1.55), encoded by WP_060667543.1 or WP_060667607.1 or WP_060667609.1 or WP_060667706.1 or WP_060667888.1.
- FAD + Hexanoyl-CoA (n-C6:0CoA) <-> FADH2 + Trans-Hex-2-enoyl-CoA in the cytosol. Acyl-CoA dehydrogenase (hexanoyl-CoA) (EC 1.3.99.3), encoded by WP_047184864.1 or WP_060667705.1.
- (S)-3-Hydroxyhexanoyl-CoA <-> H2O + Trans-Hex-2-enoyl-CoA in the cytosol. 3-hydroxyacyl-CoA dehydratase (3-hydroxyhexanoyl-CoA) (EC 4.2.1.74), encoded by WP_047183684.1 or WP_060667543.1 or WP_060667607.1 or WP_060667609.1 or WP_060667706.1 or WP_060667888.1 or WP_060669177.1.
- FAD + Octanoyl-CoA (n-C8:0CoA) <-> FADH2 + Trans-Oct-2-enoyl-CoA in the cytosol. Acyl-CoA dehydrogenase (octanoyl-CoA) (EC 1.3.99.3), encoded by WP_047184864.1 or WP_060667705.1.
- (S)-3-Hydroxyoctanoyl-CoA <-> H2O + Trans-Oct-2-enoyl-CoA in the cytosol. 3-hydroxyacyl-CoA dehydratase (3-hydroxyoctanoyl-CoA) (EC 4.2.1.74), encoded by WP_047183684.1 or WP_060667543.1 or WP_060667607.1 or WP_060667609.1 or WP_060667706.1 or WP_060667888.1 or WP_060669177.1.
- Dodecanoyl-CoA (n-C12:0CoA) + FAD -> Trans-Dodec-2-enoyl-CoA + FADH2 in the cytosol. Acyl-CoA dehydrogenase (dodecanoyl-CoA) (EC 1.3.99.3), encoded by WP_047184864.1 or WP_060667705.1.
- (S)-3-Hydroxydodecanoyl-CoA <-> Trans-Dodec-2-enoyl-CoA + H2O in the cytosol. 3-hydroxyacyl-CoA dehydratase (3-hydroxydodecanoyl-CoA) (EC 4.2.1.74), encoded by WP_060667543.1 or WP_060667607.1 or WP_060667609.1 or WP_060667706.1 or WP_060667888.1.
- FAD + Tetradecanoyl-CoA (n-C14:0CoA) <-> FADH2 + Trans-Tetradec-2-enoyl-CoA in the cytosol. Acyl-CoA dehydrogenase (tetradecanoyl-CoA) (EC 1.3.99.3), encoded by WP_047184864.1 or WP_060667705.1.
- Tetradecenoyl-CoA (n-C14:1CoA) <-> Trans-Tetradec-2-enoyl-CoA in the cytosol. 3-cis-2-trans-enoyl-CoA isomerase (EC 5.3.3.8), encoded by WP_060667543.1 or WP_060667607.1 or WP_060667609.1 or WP_060667888.1 or WP_060668044.1.
- (S)-3-Hydroxytetradecanoyl-CoA <-> H2O + Trans-Tetradec-2-enoyl-CoA in the cytosol. 3-hydroxyacyl-CoA dehydratase (3-hydroxytetradecanoyl-CoA) (EC 4.2.1.74), encoded by WP_047183684.1 or WP_060667543.1 or WP_060667607.1 or WP_060667609.1 or WP_060667706.1 or WP_060667888.1 or WP_060669177.1.
- FAD + Stearoyl-CoA (n-C18:0CoA) <-> FADH2 + Trans-Octadec-2-enoyl-CoA in the cytosol. Acyl-CoA dehydrogenase (octadecanoyl-CoA), encoded by WP_047184864.1 or WP_060667705.1.
- Octadecenoyl-CoA (n-C18:1CoA) <-> Trans-Octadec-2-enoyl-CoA in the cytosol. 3-cis-2-trans-enoyl-CoA isomerase (EC 5.3.3.8), encoded by WP_060667543.1 or WP_060667607.1 or WP_060667609.1 or WP_060667888.1 or WP_060668044.1.
- (S)-3-Hydroxyoctadecanoyl-CoA <-> H2O + Trans-Octadec-2-enoyl-CoA in the cytosol. 3-hydroxyacyl-CoA dehydratase (3-hydroxyoctadecanoyl-CoA) (EC 4.2.1.134), encoded by WP_060667543.1 or WP_060667607.1 or WP_060667609.1 or WP_060667888.1.
- Hexadecenoyl-CoA (n-C16:1CoA) <-> Trans-Hexadec-2-enoyl-CoA in the cytosol. 3-cis-2-trans-enoyl-CoA isomerase (EC 5.3.3.8), encoded by WP_060667543.1 or WP_060667607.1 or WP_060667609.1 or WP_060667888.1 or WP_060668044.1.
- FAD + Palmitoyl-CoA (n-C16:0CoA) <-> FADH2 + Trans-Hexadec-2-enoyl-CoA in the cytosol. Acyl-CoA dehydrogenase (hexadecanoyl-CoA) (EC 1.3.99.3), encoded by WP_047184864.1 or WP_060667705.1.
- (S)-3-Hydroxyhexadecanoyl-CoA <-> H2O + Trans-Hexadec-2-enoyl-CoA in the cytosol. 3-hydroxyacyl-CoA dehydratase (3-hydroxyhexadecanoyl-CoA) (EC 4.2.1.74), encoded by WP_047183684.1 or WP_060667543.1 or WP_060667607.1 or WP_060667609.1 or WP_060667706.1 or WP_060667888.1 or WP_060669177.1.
- 2 Acetyl-CoA <-> Acetoacetyl-CoA + CoA in the cytosol. Acetyl-CoA C-acetyltransferase (EC 2.3.1.9), encoded by WP_060667720.1 or WP_060668876.1 or WP_060669351.1.
- Acetoacetyl-CoA + H+ + NADH <-> (S)-3-Hydroxybutanoyl-CoA + NAD+ in the cytosol. 3-hydroxyacyl-CoA dehydrogenase (acetoacetyl-CoA) (EC 1.1.1.35), encoded by WP_060667707.1 or WP_060667888.1.
- (S)-3-Hydroxybutanoyl-CoA + NAD+ -> Acetoacetyl-CoA + H+ + NADH in the cytosol. 3-hydroxyacyl-CoA dehydrogenase (acetoacetyl-CoA) (EC 1.1.1.35), encoded by WP_047184849.1 or WP_060667888.1 or WP_060668044.1.
- Acetyl-CoA + Butanoyl-CoA <-> 3-Oxohexanoyl-CoA + CoA in the cytosol. Acetyl-CoA C-acyltransferase (butanoyl-CoA) (r) (EC 2.3.1.9), encoded by WP_047184648.1 or WP_060667720.1 or WP_060669351.1.
- 3-Oxohexanoyl-CoA + H+ + NADH <-> (S)-3-Hydroxyhexanoyl-CoA + NAD+ in the cytosol. 3-hydroxyacyl-CoA dehydrogenase (3-oxohexanoyl-CoA) (EC 1.1.1.35), encoded by WP_060667548.1 or WP_060667707.1 or WP_060667888.1.
- (S)-3-Hydroxyhexanoyl-CoA + NAD+ -> 3-Oxohexanoyl-CoA + H+ + NADH in the cytosol. 3-hydroxyacyl-CoA dehydrogenase (3-oxohexanoyl-CoA) (EC 1.1.1.35), encoded by WP_047184849.1 or WP_060667888.1 or WP_060668044.1.
- Acetyl-CoA + Hexanoyl-CoA (n-C6:0CoA) <-> 3-Oxooctanoyl-CoA + CoA in the cytosol. Acetyl-CoA C-acyltransferase (hexanoyl-CoA) (r) (EC 2.3.1.9), encoded by WP_047184648.1 or WP_060667720.1.
- 3-Oxooctanoyl-CoA + H+ + NADH <-> (S)-3-Hydroxyoctanoyl-CoA + NAD+ in the cytosol. 3-hydroxyacyl-CoA dehydrogenase (3-oxooctanoyl-CoA) (EC 1.1.1.35), encoded by WP_060667548.1 or WP_060667707.1 or WP_060667888.1.
- (S)-3-Hydroxyoctanoyl-CoA + NAD+ -> 3-Oxooctanoyl-CoA + H+ + NADH in the cytosol. 3-hydroxyacyl-CoA dehydrogenase (3-oxooctanoyl-CoA) (EC 1.1.1.35), encoded by WP_047184849.1 or WP_060667888.1 or WP_060668044.1.
- Acetyl-CoA + Octanoyl-CoA (n-C8:0CoA) <-> 3-Oxodecanoyl-CoA + CoA in the cytosol. Acetyl-CoA C-acyltransferase (octanoyl-CoA) (r) (EC 2.3.1.9), encoded by WP_047184648.1 or WP_060667720.1.
- 3-Oxodecanoyl-CoA + H+ + NADH <-> (S)-3-Hydroxydecanoyl-CoA + NAD+ in the cytosol. 3-hydroxyacyl-CoA dehydrogenase (3-oxodecanoyl-CoA) (EC 1.1.1.35), encoded by WP_060667548.1 or WP_060667707.1 or WP_060667888.1.
- (S)-3-Hydroxydecanoyl-CoA <-> Trans-Dec-2-enoyl-CoA + H2O in the cytosol. 3-hydroxyacyl-CoA dehydratase (3-hydroxydecanoyl-CoA) (EC 4.2.1.74), encoded by WP_047183684.1 or WP_060667543.1 or WP_060667607.1 or WP_060667609.1 or WP_060667706.1 or WP_060667888.1 or WP_060669177.1.
- Decanoyl-CoA (n-C10:0CoA) + FAD <-> Trans-Dec-2-enoyl-CoA + FADH2 in the cytosol. Acyl-CoA dehydrogenase (decanoyl-CoA) (EC 1.3.99.3), encoded by WP_047184864.1 or WP_060667705.1.
- (S)-3-Hydroxydecanoyl-CoA + NAD+ -> 3-Oxodecanoyl-CoA + H+ + NADH in the cytosol. 3-hydroxyacyl-CoA dehydrogenase (3-oxodecanoyl-CoA) (EC 1.1.1.35), encoded by WP_047184849.1 or WP_060667888.1 or WP_060668044.1.
- 3-Oxododecanoyl-CoA + CoA -> Acetyl-CoA + Decanoyl-CoA (n-C10:0CoA) in the cytosol. Acetyl-CoA C-acyltransferase (decanoyl-CoA) (r) (EC 2.3.1.9), encoded by WP_060667720.1.
- Acetyl-CoA + Dodecanoyl-CoA (n-C12:0CoA) <-> 3-Oxotetradecanoyl-CoA + CoA in the cytosol. Acetyl-CoA C-acyltransferase (dodecanoyl-CoA) (r) (EC 2.3.1.9), encoded by WP_060667720.1.
- 3-Oxotetradecanoyl-CoA + H+ + NADH <-> (S)-3-Hydroxytetradecanoyl-CoA + NAD+ in the cytosol. 3-hydroxyacyl-CoA dehydrogenase (3-oxotetradecanoyl-CoA) (EC 1.1.1.35), encoded by WP_060667548.1 or WP_060667707.1 or WP_060667888.1.
- (S)-3-Hydroxytetradecanoyl-CoA + NAD+ -> 3-Oxotetradecanoyl-CoA + H+ + NADH in the cytosol. 3-hydroxyacyl-CoA dehydrogenase (3-oxotetradecanoyl-CoA) (EC 1.1.1.35), encoded by WP_047184849.1 or WP_060667888.1 or WP_060668044.1.
- Acetyl-CoA + Tetradecanoyl-CoA (n-C14:0CoA) <-> 3-Oxohexadecanoyl-CoA + CoA in the cytosol. Acetyl-CoA C-acyltransferase (tetradecanoyl-CoA) (r) (EC 2.3.1.9), encoded by WP_047184648.1 or WP_060667720.1.
- 3-Oxohexadecanoyl-CoA + H+ + NADH <-> (S)-3-Hydroxyhexadecanoyl-CoA + NAD+ in the cytosol. 3-hydroxyacyl-CoA dehydrogenase (3-oxohexadecanoyl-CoA) (EC 1.1.1.35), encoded by WP_060667548.1 or WP_060667707.1 or WP_060667888.1.
- (S)-3-Hydroxyhexadecanoyl-CoA + NAD+ -> 3-Oxohexadecanoyl-CoA + H+ + NADH in the cytosol. 3-hydroxyacyl-CoA dehydrogenase (3-oxohexadecanoyl-CoA) (EC 1.1.1.35), encoded by WP_047184849.1 or WP_060667888.1 or WP_060668044.1.
- 3-Oxooctadecanoyl-CoA + CoA <-> Acetyl-CoA + Palmitoyl-CoA (n-C16:0CoA) in the cytosol. Acetyl-CoA acyltransferase (hexadecanoyl-CoA), (r), encoded by WP_060667720.1.
- Acetyl-CoA + ATP + Bicarbonate -> ADP + H+ + Malonyl-CoA + Phosphate in the cytosol. Acetyl-CoA carboxylase (EC 6.4.1.2), encoded by (WP_047183880.1 and WP_047184880.1) or (WP_047185388.1 and WP_047185389.1 and WP_060668132.1 and WP_060668133.1 and WP_060668272.1).
- Acyl carrier protein + Malonyl-CoA <-> CoA + Malonyl-[acyl-carrier protein] in the cytosol. Malonyl-CoA-ACP transacylase (EC 2.3.1.86), no gene assigned.
- 3-Oxododecanoyl-CoA + H+ + NADH <-> (S)-3-Hydroxydodecanoyl-CoA + NAD+ in the cytosol. 3-hydroxyacyl-CoA dehydrogenase (3-oxododecanoyl-CoA) (EC 1.1.1.35), encoded by WP_060667548.1 or WP_060667707.1 or WP_060667888.1.
- (S)-3-Hydroxydodecanoyl-CoA + NAD+ -> 3-Oxododecanoyl-CoA + H+ + NADH in the cytosol. 3-hydroxyacyl-CoA dehydrogenase (3-oxododecanoyl-CoA) (EC 1.1.1.35), encoded by WP_047184849.1 or WP_060667888.1 or WP_060668044.1.
- 3-Oxooctadecanoyl-CoA + H+ + NADH <-> (S)-3-Hydroxyoctadecanoyl-CoA + NAD+ in the cytosol. 3-hydroxyacyl-CoA dehydrogenase (3-oxooctadecanoyl-CoA), peroxisomal (EC 1.1.1.35), encoded by WP_060667707.1 or WP_060667888.1.
- (S)-3-Hydroxyoctadecanoyl-CoA + NAD+ -> 3-Oxooctadecanoyl-CoA + H+ + NADH in the cytosol. 3-hydroxyacyl-CoA dehydrogenase (3-oxooctadecanoyl-CoA) (EC 1.1.1.35), encoded by WP_060667888.1 or WP_060668044.1.